Organism: Saccharomyces cerevisiae S288C
Source: YMDB

Proteins
Probable 1-acyl-sn-glycerol-3-phosphate acyltransferase (SLC1, YDL052C, P33333); Glycerol-3-phosphate O-acyltransferase 1 (GPT1, YBL011W, P32784); Glycerol-3-phosphate O-acyltransferase 2 (GPT2, YKR067W, P36148); Lysophospholipid acyltransferase (ALE1, YOR175C, Q08548); CDP-diacylglycerol--glycerol-3-phosphate 3-phosphatidyltransferase (PGS1, YCL004W, P25578); Phosphatidate cytidylyltransferase (CDS1, YBR029C, P38221); Cardiolipin synthase (CRD1, YDL142C, Q07560); Lipase 5 (TGL5, YOR081C, Q12043); Lipase 4 (TGL4, YKR089C, P36165); Phosphatidylglycerophosphatase GEP4, mitochondrial (GEP4, YHR100C, P38812); Taz1p (N1NWI7); Cld1p (N1P9W4); Mitochondrial distribution and morphology protein 35 (MDM35, YKL053C-A, O60200); Mitochondrial distribution and morphology protein 10 (MDM10, YAL010C, P18409); Maintenance of mitochondrial morphology protein 1 (MMM1, YLL006W, P41800); Mitochondrial distribution and morphology protein 34 (MDM34, YGL219C, P53083); Phosphatidate cytidylyltransferase, mitochondrial (TAM41, YGR046W, P53230); Protein UPS1, mitochondrial (UPS1, YLR193C, Q05776); Lysophosphatidic acid:oleoyl-CoA acyltransferase 1 (LOA1, YPR139C, Q06508); Mitochondrial distribution and morphology protein 12 (MDM12, YOL009C, Q92328)

Metabolites
Coenzyme A; Glycerol 3-phosphate; Pyrophosphate; LPA(16:0/0:0); Cytidine triphosphate; Palmityl-CoA; Dihydroxyacetone phosphate; Cytidine monophosphate; NADPH; NADP; hexadec-2-enoyl-CoA; palmitoyl-CoA; hydron; water; phosphate; PA(16:0/16:1(9Z)); CL(12:0/12:0/20:0/26:1(9Z)); 1-MLCL(0:0/12:0/12:0/20:0); 2-MLCL(12:0/12:0/20:0/0:0); CDP-DG(12:0/12:0); CDP-DG(20:0/26:1(9Z)); PA(12:0/12:0); PG(12:0/12:0); Glycerone phosphate; PGP(12:0/12:0)

Reactions of these enzymes among the pathway's metabolites
1. PA(12:0/12:0) + Hydrogen Ion + Cytidine triphosphate => Pyrophosphate + CDP-DG(12:0/12:0); enzyme: Phosphatidate cytidylyltransferase (CDS1), Phosphatidate cytidylyltransferase, mitochondrial (TAM41)
2. CDP-DG(12:0/12:0) + Glycerol 3-phosphate => PGP(12:0/12:0) + Hydrogen Ion + Cytidine monophosphate; enzyme: CDP-diacylglycerol--glycerol-3-phosphate 3-phosphatidyltransferase (PGS1)
3. PGP(12:0/12:0) + Water => Phosphate + PG(12:0/12:0); enzyme: Phosphatidylglycerophosphatase GEP4, mitochondrial (GEP4)
4. PG(12:0/12:0) + CDP-DG(20:0/26:1(9Z)) => Cytidine monophosphate + hydron + CL(12:0/12:0/20:0/26:1(9Z)); enzyme: Cardiolipin synthase (CRD1)
5. CL(12:0/12:0/20:0/26:1(9Z)) => 1-MLCL(0:0/12:0/12:0/20:0); enzyme: Cld1p (N1P9W4)
6. 2-MLCL(12:0/12:0/20:0/0:0) => CL(12:0/12:0/20:0/26:1(9Z)); enzyme: Taz1p (N1NWI7)

Pathway: Cardiolipin Biosynthesis CL(12:0/12:0/20:0/26:1(9Z)) (PW006062)